One subsystem of Generated by homology with MetaCyc database (JunGeng/Microbiota-D3), a genome-scale metabolic model of Dorea longicatena DSM 13814: 4 reactions and 5 genes.

1. carbamoyl phosphate synthase;carbamoyl-phosphate synthetase;carbamoyl phosphate synthetase;glutamine-dependent carbamoyl-phosphate synthase;carbamoyl-phosphate synthase (glutamine-hydrolysing), EC 6.3.5.5
   2 ATP + L-glutamine + hydrogencarbonate + H2O → 2 ADP + carbamoyl phosphate + L-glutamate + 2 H+ + phosphate  (system)
   Genes: carB [WP_006426780.1] or NQ508_RS06065 [WP_044919737.1]

2. L-ornithine carbamoyltransferase;ornithine carbamoyltransferase, catabolic, EC 2.1.3.3
   carbamoyl phosphate + L-ornithine ⇌ L-citrulline + H+ + phosphate  (system)
   Genes: argF [WP_006428701.1]

3. arginosuccinate synthetase;argininosuccinate synthase, EC 6.3.4.5
   ATP + L-aspartate + L-citrulline → AMP + L-arginino-succinate + diphosphate + H+  (system)
   Genes: NQ508_RS09375 [WP_006428979.1]

4. argininosuccinate lyase;argininosuccinase, EC 4.3.2.1
   L-arginino-succinate ⇌ L-arginine + fumarate  (system)
   Genes: argH [WP_006427275.1]

Subsystem: L-arginine biosynthesis I (via L-ornithine)